Nitrogen metabolism in Acinetobacter baumannii strain 470.1864
Subsystem of iCN718 strain model 470.1864, a genome-scale metabolic model of Acinetobacter baumannii strain 470.1864. It holds 13 reactions and 15 genes.

- CO2 + H2O => H+ + Bicarbonate in the cytosol. HCO3 equilibration reaction (EC 4.2.1.1), encoded by ABAYE0262 or ABAYE2809.
- 2 H+ [cytosol] + Menaquinol 8 [cytosol] + Nitrate [cytosol] => H2O [cytosol] + 2 H+ [extracellular space] + Menaquinone 8 [cytosol] + Nitrite [cytosol]. Nitrate reductase (Menaquinol-8), encoded by ABAYE1546.
- 5 H+ + 3 NADH + Nitrite => 2 H2O + 3 NAD+ + Ammonium in the cytosol. Nitrite Reductase (NADH) (EC 1.7.1.15, 1.7.1.4), encoded by ABAYE1544.
- 5 H+ + 3 NADPH + Nitrite => 2 H2O + 3 NADP+ + Ammonium in the cytosol. Nitrite Reductase (NADPH) (EC 1.7.1.4), encoded by ABAYE1544.
- 2 2-Nitropropane + O2 <=> 2 Acetone + 2 H+ + 2 Nitrite in the cytosol. 2-nitropropane dioxygenase (EC 1.13.11.32, 1.13.12.16), encoded by ABAYE0966 or ABAYE2310.
- L-Aspartate <=> Fumarate + Ammonium in the cytosol. L-aspartase (EC 4.3.1.1), encoded by aspA [ABAYE1921].
- D-Alanine + FAD + H2O <=> FADH2 + Ammonium + Pyruvate in the cytosol. D-Amino acid dehydrogenase (EC 1.4.99.1), encoded by ABAYE1567 or ABAYE3774.
- Anthranilate + NADH + O2 => Catechol + CO2 + NAD+ + Ammonia in the cytosol. ANDO1, encoded by ABAYE1896 and ABAYE1897.
- Anthranilate + NADPH + O2 => Catechol + CO2 + NADP+ + Ammonia in the cytosol. ANDO2, encoded by ABAYE1896 and ABAYE1897.
- 2-Oxoglutarate + L-Glutamine + H+ + NADPH <=> 2 L-Glutamate + NADP+ in the cytosol. Glutamate synthase (NADPH) (EC 1.4.1.13), encoded by ABAYE0298 and ABAYE0299.
- 2-Oxoglutarate + L-Glutamine + H+ + NADH <=> 2 L-Glutamate + NAD+ in the cytosol. Glutamate synthase  NADH2 (EC 1.4.1.14), encoded by ABAYE0298 and ABAYE0299.
- L-Glutamate + H2O + NAD+ <=> 2-Oxoglutarate + 2 H+ + NADH + Ammonia in the cytosol. Glutamate dehydrogenase (NAD) (EC 1.4.1.2, 1.4.1.3, 1.4.1.4), encoded by ABAYE0351 or ABAYE2764.
- L-Glutamate + H2O + NADP+ <=> 2-Oxoglutarate + H+ + NADPH + Ammonium in the cytosol. Glutamate dehydrogenase (NADP) (EC 1.4.1.13, 1.4.1.3, 1.4.1.4), encoded by ABAYE0351 or ABAYE2764.

Genes: ABAYE0262, ABAYE2809, ABAYE1546, ABAYE1544, aspA, ABAYE0966, ABAYE2310, ABAYE0298, ABAYE0299, ABAYE0351, ABAYE2764, ABAYE1567, ABAYE3774, ABAYE1896, ABAYE1897